One subsystem of Cupriavidus_1 (cgj-tang/MAMBO_MCMC_run), a genome-scale metabolic model of an organism or community that the file does not name: 4 reactions and 42 genes.
The model file names no subsystems; reactions are grouped by the subsystem or pathway that their identifiers have in BiGG, VMH, KEGG or MetaCyc, so a group may be only a fragment of its pathway.

1. Malate NAD oxidoreductase decarboxylating, EC 1.1.1.83
   NAD + D-Malate -> NADH + CO2 + Pyruvate  (cytosol_0)
   Genes: ((kb|g.1152.peg.1207) or (kb|g.1152.peg.6281)) and ((kb|g.1152.peg.1207) or (kb|g.1152.peg.6281))

2. Acetoacetate:CoA ligase (AMP-forming), EC 6.2.1.16
   ATP + CoA + H+ + Acetoacetate -> PPi + AMP + Acetoacetyl-CoA  (cytosol_0)
   Genes: (kb|g.1152.peg.2162) or (((kb|g.1152.peg.755) or (kb|g.1152.peg.3207) or (kb|g.1152.peg.5086) or (kb|g.1152.peg.2266) or (kb|g.1152.peg.1114) or (kb|g.1152.peg.5083) or (kb|g.1152.peg.1811) or (kb|g.1152.peg.4992) or (kb|g.1152.peg.3114) or (kb|g.1152.peg.2853) or (kb|g.1152.peg.3472) or (kb|g.1152.peg.4446) or (kb|g.1152.peg.5361) or (kb|g.1152.peg.734) or (kb|g.1152.peg.5272) or (kb|g.1152.peg.2249) or (kb|g.1152.peg.4641) or (kb|g.1152.peg.2439) or (kb|g.1152.peg.1159) or (kb|g.1152.peg.4522) or (kb|g.1152.peg.425) or (kb|g.1152.peg.2199) or (kb|g.1152.peg.5808) or (kb|g.1152.peg.498) or (kb|g.1152.peg.2269) or (kb|g.1152.peg.4582) or (kb|g.1152.peg.605) or (kb|g.1152.peg.2232) or (kb|g.1152.peg.326) or (kb|g.1152.peg.4260) or (kb|g.1152.peg.6655) or (kb|g.1152.peg.1283) or (kb|g.1152.peg.2406) or (kb|g.1152.peg.4706) or (kb|g.1152.peg.1274) or (kb|g.1152.peg.4692) or (kb|g.1152.peg.1191)) and unknown gene)

3. 3 R 3 Hydroxybutanoyloxy butanoate hydroxybutanoylhydrolase, EC 3.1.1.22
   H2O + (R)-3-((R)-3-Hydroxybutanoyloxy)butanoate <-> H+ + 2 (R)-3-Hydroxybutanoate  (cytosol_0)
   Genes: kb|g.1152.peg.1887

4. Butanoyl-CoA:acetate CoA-transferase, EC 2.8.3.8
   Acetate + Butyryl-CoA <-> Acetyl-CoA + Butyrate  (cytosol_0)
   Genes: unknown gene and (kb|g.1152.peg.2758)

Subsystem: Butanoate metabolism